Fatty acid synthesis in an organism or community that the file does not name
Subsystem of ThominisUnknown (maureencarey/paradigm), a genome-scale metabolic model of an organism or community that the file does not name. It holds 19 reactions and 2 genes.
The model file names no subsystems; reactions are grouped by the subsystem or pathway that their identifiers have in BiGG, VMH, KEGG or MetaCyc, so a group may be only a fragment of its pathway.

1. Fatty acid biosynthesis (n-C10:0)
   Acetoacetyl-ACP + 11 H+ + 3 Malonyl-[acyl-carrier protein] + 8 NADPH => 3 Acyl carrier protein + 3 CO2 + Decanoyl-ACP (n-C10:0ACP) + 4 H2O + 8 NADP+  (cytosol)
   Genes: THOM_1225-t26_1-p1 or THOM_1982-t26_1-p1

2. Fatty acid biosynthesis (n-C12:0)
   Decanoyl-ACP (n-C10:0ACP) + 3 H+ + Malonyl-[acyl-carrier protein] + 2 NADPH => Acyl carrier protein + CO2 + Dodecanoyl-ACP (n-C12:0ACP) + H2O + 2 NADP+  (cytosol)
   Genes: THOM_1225-t26_1-p1 or THOM_1982-t26_1-p1

3. Fatty acid biosynthesis (n-C14:1)
   Dodecanoyl-ACP (n-C12:0ACP) + 2 H+ + Malonyl-[acyl-carrier protein] + NADPH => Acyl carrier protein + CO2 + H2O + NADP+ + Cis-tetradec-7-enoyl-[acyl-carrier protein] (n-C14:1)  (cytosol)
   Genes: THOM_1225-t26_1-p1 or THOM_1982-t26_1-p1

4. Fatty acid biosynthesis (n-C14:0)
   Dodecanoyl-ACP (n-C12:0ACP) + 3 H+ + Malonyl-[acyl-carrier protein] + 2 NADPH => Acyl carrier protein + CO2 + H2O + Myristoyl-ACP (n-C14:0ACP) + 2 NADP+  (cytosol)
   Genes: THOM_1225-t26_1-p1 or THOM_1982-t26_1-p1

5. Fatty acid biosynthesis (n-C16:0)
   3 H+ + Malonyl-[acyl-carrier protein] + Myristoyl-ACP (n-C14:0ACP) + 2 NADPH => Acyl carrier protein + CO2 + H2O + 2 NADP+ + Palmitoyl-ACP (n-C16:0ACP)  (cytosol)
   Genes: THOM_1225-t26_1-p1 or THOM_1982-t26_1-p1

6. 3-hydroxy-octadecanoyl-ACP synthesis
   2 H+ + Malonyl-[acyl-carrier protein] + NADPH + Palmitoyl-ACP (n-C16:0ACP) => (R)-3-Hydroxyoctadecanoyl-[acyl-carrier protein] + Acyl carrier protein + CO2 + NADP+  (cytosol)
   Genes: THOM_1225-t26_1-p1 or THOM_1982-t26_1-p1

7. Fatty acid biosynthesis (n-C18:1)
   2 H+ + Malonyl-[acyl-carrier protein] + NADPH + Palmitoyl-ACP (n-C16:0ACP) => Acyl carrier protein + CO2 + H2O + NADP+ + Cis-octadec-11-enoyl-[acyl-carrier protein] (n-C18:1)  (cytosol)
   Genes: THOM_1225-t26_1-p1 or THOM_1982-t26_1-p1

8. C190cSN
   S-Adenosyl-L-methionine + Cis-octadec-11-enoyl-[acyl-carrier protein] (n-C18:1) => S-Adenosyl-L-homocysteine + 19 carbon cyclopropane-ACP + H+  (cytosol)
   Genes: THOM_1982-t26_1-p1

9. Fatty acid biosynthesis (n-C18:0)
   3 H+ + Malonyl-[acyl-carrier protein] + 2 NADPH + Palmitoyl-ACP (n-C16:0ACP) => Acyl carrier protein + CO2 + H2O + 2 NADP+ + Octadecanoyl-ACP (n-C18:0ACP)  (cytosol)
   Genes: THOM_1225-t26_1-p1 or THOM_1982-t26_1-p1

10. Fatty acid biosynthesis (n-C20:0)
   3 H+ + Malonyl-[acyl-carrier protein] + 2 NADPH + Octadecanoyl-ACP (n-C18:0ACP) => Acyl carrier protein + Eicosanoyl-ACP (n-C20:0) + CO2 + H2O + 2 NADP+  (cytosol)
   Genes: THOM_1225-t26_1-p1 or THOM_1982-t26_1-p1

11. Fatty acid biosynthesis (n-C22:0)
   Eicosanoyl-ACP (n-C20:0) + 3 H+ + Malonyl-[acyl-carrier protein] + 2 NADPH => Acyl carrier protein + Docosanoyl-ACP (n-C22:0) + CO2 + H2O + 2 NADP+  (cytosol)
   Genes: THOM_1225-t26_1-p1 or THOM_1982-t26_1-p1

12. Fatty acid biosynthesis (n-C24:0)
   Docosanoyl-ACP (n-C22:0) + 3 H+ + Malonyl-[acyl-carrier protein] + 2 NADPH => Acyl carrier protein + CO2 + H2O + Tetracosanoyl-ACP (n-C24:0) + 2 NADP+  (cytosol)
   Genes: THOM_1225-t26_1-p1 or THOM_1982-t26_1-p1

13. Fatty acid biosynthesis (n-C22:1)
   Eicosanoyl-ACP (n-C20:0) + 2 H+ + Malonyl-[acyl-carrier protein] + NADPH => Acyl carrier protein + Dosa-11-enoyl-ACP (n-C20:1) + CO2 + H2O + NADP+  (cytosol)
   Genes: THOM_1225-t26_1-p1 or THOM_1982-t26_1-p1

14. Fatty acid biosynthesis (n-C20:1)
   2 H+ + Malonyl-[acyl-carrier protein] + NADPH + Octadecanoyl-ACP (n-C18:0ACP) => Acyl carrier protein + Cis-eicosa-11-enoyl-[acyl-carrier protein] (n-C20:1) + CO2 + H2O + NADP+  (cytosol)
   Genes: THOM_1225-t26_1-p1 or THOM_1982-t26_1-p1

15. Fatty acid biosynthesis (n-C18:2)
   H+ + Malonyl-[acyl-carrier protein] + Palmitoyl-ACP (n-C16:0ACP) => Acyl carrier protein + CO2 + H2O + Octadecynoyl ACP n C182ACP  (cytosol)
   Genes: THOM_1225-t26_1-p1 or THOM_1982-t26_1-p1

16. Fatty acid biosynthesis (n-C16:1)
   2 H+ + Malonyl-[acyl-carrier protein] + Myristoyl-ACP (n-C14:0ACP) + NADPH => Acyl carrier protein + CO2 + H2O + Cis-hexadec-9-enoyl-[acyl-carrier protein] (n-C16:1) + NADP+  (cytosol)
   Genes: THOM_1225-t26_1-p1 or THOM_1982-t26_1-p1

17. 3-hydroxy-palmetoyl-ACP synthesis
   2 H+ + Malonyl-[acyl-carrier protein] + Myristoyl-ACP (n-C14:0ACP) + NADPH => R-3-hydroxypalmitoyl-[acyl-carrier protein] + Acyl carrier protein + CO2 + NADP+  (cytosol)
   Genes: THOM_1225-t26_1-p1 or THOM_1982-t26_1-p1

18. C180SN
   Acetoacetyl-ACP + 23 H+ + 7 Malonyl-[acyl-carrier protein] + 16 NADPH => 7 Acyl carrier protein + 7 CO2 + 8 H2O + 16 NADP+ + Octadecanoyl-ACP (n-C18:0ACP)  (cytosol)
   Genes: THOM_1982-t26_1-p1

19. Butyrate Coenzyme A Ligase
   ATP + CoA + Decanoate (n-C10:0) => AMP + Decanoyl-CoA (n-C10:0CoA) + Diphosphate  (cytosol)

Genes: THOM_1982-t26_1-p1, THOM_1225-t26_1-p1